Metabolic pathways - Rhizobium grahamii (part 1 of 8)
KEGG pathway rgr01100
Organism: Rhizobium grahamii (Prokaryotes > Bacteria > Alphaproteobacteria > Rhizobium)
The steps and any description are KEGG's general ones. This genome's genes are matched to them by orthology.
Class: Pathway map

Fatty acid biosynthesis, elongation (module M00083, complete in this genome)
1. Acetyl-[acyl-carrier protein] + Malonyl-[acyl-carrier protein] <=> Acetoacetyl-[acp]. Acetyl-[acyl-carrier protein] + Malonyl-[acyl-carrier protein] <=> Acetoacetyl-[acp] + CO2 + Acyl-carrier protein (R04355, EC 2.3.1.179, 2.3.1.41). Catalysed by 3-oxoacyl-[acyl-carrier-protein] synthase I: fabB (FZ934_16925); 3-oxoacyl-[acyl-carrier-protein] synthase II: fabF (FZ934_03800), FZ934_08115, FZ934_08120.
2. Acetoacetyl-[acp] <=> (3R)-3-Hydroxybutanoyl-[acyl-carrier protein]. (3R)-3-Hydroxybutanoyl-[acyl-carrier protein] + NADP+ <=> Acetoacetyl-[acp] + NADPH + H+ (R04533, EC 1.1.1.100). Catalysed by 3-oxoacyl-[acyl-carrier protein] reductase: FZ934_03215, fabG (FZ934_03790), FZ934_11730, FZ934_13105, FZ934_15020, FZ934_19950, FZ934_25470, FZ934_26300.
3. (3R)-3-Hydroxybutanoyl-[acyl-carrier protein] <=> But-2-enoyl-[acyl-carrier protein]. (3R)-3-Hydroxybutanoyl-[acyl-carrier protein] <=> But-2-enoyl-[acyl-carrier protein] + H2O (R04428, EC 4.2.1.59). Catalysed by 3-hydroxyacyl-[acyl-carrier protein] dehydratase / trans-2-decenoyl-[acyl-carrier protein] isomerase: fabA (FZ934_16930); 3-hydroxyacyl-[acyl-carrier-protein] dehydratase: fabZ (FZ934_06020), FZ934_08125.
4. But-2-enoyl-[acyl-carrier protein] <=> Butyryl-[acp]. Butyryl-[acp] + NAD+ <=> But-2-enoyl-[acyl-carrier protein] + NADH + H+ (R04429, EC 1.3.1.9). Catalysed by enoyl-[acyl-carrier protein] reductase I: fabI (FZ934_16920), fabI (FZ934_21875). Alternatively: Butyryl-[acp] + NADP+ <=> But-2-enoyl-[acyl-carrier protein] + NADPH + H+ (R04430, EC 1.3.1.10). Catalysed by enoyl-[acyl-carrier protein] reductase I: fabI.
5. Butyryl-[acp] + Malonyl-[acyl-carrier protein] <=> 3-Oxohexanoyl-[acp]. Butyryl-[acp] + Malonyl-[acyl-carrier protein] <=> 3-Oxohexanoyl-[acp] + CO2 + Acyl-carrier protein (R04952, EC 2.3.1.179, 2.3.1.41). Catalysed by 3-oxoacyl-[acyl-carrier-protein] synthase I: fabB; 3-oxoacyl-[acyl-carrier-protein] synthase II: fabF, FZ934_08115, FZ934_08120.
6. 3-Oxohexanoyl-[acp] <=> (3R)-3-Hydroxyhexanoyl-[acyl-carrier protein]. (3R)-3-Hydroxyhexanoyl-[acyl-carrier protein] + NADP+ <=> 3-Oxohexanoyl-[acp] + NADPH + H+ (R04953, EC 1.1.1.100). Catalysed by 3-oxoacyl-[acyl-carrier protein] reductase: FZ934_03215, fabG, FZ934_11730, FZ934_13105, FZ934_15020, FZ934_19950, FZ934_25470, FZ934_26300.
7. (3R)-3-Hydroxyhexanoyl-[acyl-carrier protein] <=> trans-Hex-2-enoyl-[acp]. (3R)-3-Hydroxyhexanoyl-[acyl-carrier protein] <=> trans-Hex-2-enoyl-[acp] + H2O (R04954, EC 4.2.1.59). Catalysed by 3-hydroxyacyl-[acyl-carrier protein] dehydratase / trans-2-decenoyl-[acyl-carrier protein] isomerase: fabA; 3-hydroxyacyl-[acyl-carrier-protein] dehydratase: fabZ, FZ934_08125.
8. trans-Hex-2-enoyl-[acp] <=> Hexanoyl-[acp]. Hexanoyl-[acp] + NAD+ <=> trans-Hex-2-enoyl-[acp] + NADH + H+ (R04955, EC 1.3.1.9). Catalysed by enoyl-[acyl-carrier protein] reductase I: fabI. Alternatively: Hexanoyl-[acp] + NADP+ <=> trans-Hex-2-enoyl-[acp] + NADPH + H+ (R04956, EC 1.3.1.10). Catalysed by enoyl-[acyl-carrier protein] reductase I: fabI.
9. Hexanoyl-[acp] + Malonyl-[acyl-carrier protein] <=> 3-Oxooctanoyl-[acp]. Hexanoyl-[acp] + Malonyl-[acyl-carrier protein] <=> 3-Oxooctanoyl-[acp] + CO2 + Acyl-carrier protein (R04957, EC 2.3.1.179, 2.3.1.41). Catalysed by 3-oxoacyl-[acyl-carrier-protein] synthase I: fabB; 3-oxoacyl-[acyl-carrier-protein] synthase II: fabF, FZ934_08115, FZ934_08120.
10. 3-Oxooctanoyl-[acp] <=> (3R)-3-Hydroxyoctanoyl-[acyl-carrier protein]. (3R)-3-Hydroxyoctanoyl-[acyl-carrier protein] + NADP+ <=> 3-Oxooctanoyl-[acp] + NADPH + H+ (R04536, EC 1.1.1.100). Catalysed by 3-oxoacyl-[acyl-carrier protein] reductase: FZ934_03215, fabG, FZ934_11730, FZ934_13105, FZ934_15020, FZ934_19950, FZ934_25470, FZ934_26300.
11. (3R)-3-Hydroxyoctanoyl-[acyl-carrier protein] <=> trans-Oct-2-enoyl-[acp]. (3R)-3-Hydroxyoctanoyl-[acyl-carrier protein] <=> trans-Oct-2-enoyl-[acp] + H2O (R04537, EC 4.2.1.59). Catalysed by 3-hydroxyacyl-[acyl-carrier protein] dehydratase / trans-2-decenoyl-[acyl-carrier protein] isomerase: fabA; 3-hydroxyacyl-[acyl-carrier-protein] dehydratase: fabZ, FZ934_08125.
12. trans-Oct-2-enoyl-[acp] <=> Octanoyl-[acp]. Octanoyl-[acp] + NAD+ <=> trans-Oct-2-enoyl-[acp] + NADH + H+ (R04958, EC 1.3.1.9). Catalysed by enoyl-[acyl-carrier protein] reductase I: fabI. Alternatively: Octanoyl-[acp] + NADP+ <=> trans-Oct-2-enoyl-[acp] + NADPH + H+ (R04959, EC 1.3.1.10). Catalysed by enoyl-[acyl-carrier protein] reductase I: fabI.
13. Octanoyl-[acp] + Malonyl-[acyl-carrier protein] <=> 3-Oxodecanoyl-[acp]. Octanoyl-[acp] + Malonyl-[acyl-carrier protein] <=> 3-Oxodecanoyl-[acp] + CO2 + Acyl-carrier protein (R04960, EC 2.3.1.179, 2.3.1.41). Catalysed by 3-oxoacyl-[acyl-carrier-protein] synthase I: fabB; 3-oxoacyl-[acyl-carrier-protein] synthase II: fabF, FZ934_08115, FZ934_08120.
14. 3-Oxodecanoyl-[acp] <=> (3R)-3-Hydroxydecanoyl-[acyl-carrier protein]. (3R)-3-Hydroxydecanoyl-[acyl-carrier protein] + NADP+ <=> 3-Oxodecanoyl-[acp] + NADPH (R04534, EC 1.1.1.100). Catalysed by 3-oxoacyl-[acyl-carrier protein] reductase: FZ934_03215, fabG, FZ934_11730, FZ934_13105, FZ934_15020, FZ934_19950, FZ934_25470, FZ934_26300.
15. (3R)-3-Hydroxydecanoyl-[acyl-carrier protein] <=> trans-Dec-2-enoyl-[acp]. (3R)-3-Hydroxydecanoyl-[acyl-carrier protein] <=> trans-Dec-2-enoyl-[acp] + H2O (R04535, EC 4.2.1.59). Catalysed by 3-hydroxyacyl-[acyl-carrier protein] dehydratase / trans-2-decenoyl-[acyl-carrier protein] isomerase: fabA; 3-hydroxyacyl-[acyl-carrier-protein] dehydratase: fabZ, FZ934_08125.
16. trans-Dec-2-enoyl-[acp] <=> Decanoyl-[acp]. Decanoyl-[acp] + NAD+ <=> trans-Dec-2-enoyl-[acp] + NADH + H+ (R04961, EC 1.3.1.9). Catalysed by enoyl-[acyl-carrier protein] reductase I: fabI. Alternatively: Decanoyl-[acp] + NADP+ <=> trans-Dec-2-enoyl-[acp] + NADPH + H+ (R04962, EC 1.3.1.10). Catalysed by enoyl-[acyl-carrier protein] reductase I: fabI.
17. Decanoyl-[acp] + Malonyl-[acyl-carrier protein] <=> 3-Oxododecanoyl-[acp]. Decanoyl-[acp] + Malonyl-[acyl-carrier protein] <=> 3-Oxododecanoyl-[acp] + CO2 + Acyl-carrier protein (R04963, EC 2.3.1.179, 2.3.1.41). Catalysed by 3-oxoacyl-[acyl-carrier-protein] synthase I: fabB; 3-oxoacyl-[acyl-carrier-protein] synthase II: fabF, FZ934_08115, FZ934_08120.
18. 3-Oxododecanoyl-[acp] <=> (3R)-3-Hydroxydodecanoyl-[acyl-carrier protein]. (3R)-3-Hydroxydodecanoyl-[acyl-carrier protein] + NADP+ <=> 3-Oxododecanoyl-[acp] + NADPH + H+ (R04964, EC 1.1.1.100). Catalysed by 3-oxoacyl-[acyl-carrier protein] reductase: FZ934_03215, fabG, FZ934_11730, FZ934_13105, FZ934_15020, FZ934_19950, FZ934_25470, FZ934_26300.
19. (3R)-3-Hydroxydodecanoyl-[acyl-carrier protein] <=> trans-Dodec-2-enoyl-[acp]. (3R)-3-Hydroxydodecanoyl-[acyl-carrier protein] <=> trans-Dodec-2-enoyl-[acp] + H2O (R04965, EC 4.2.1.59). Catalysed by 3-hydroxyacyl-[acyl-carrier protein] dehydratase / trans-2-decenoyl-[acyl-carrier protein] isomerase: fabA; 3-hydroxyacyl-[acyl-carrier-protein] dehydratase: fabZ, FZ934_08125.
20. trans-Dodec-2-enoyl-[acp] <=> Dodecanoyl-[acyl-carrier protein]. Dodecanoyl-[acyl-carrier protein] + NAD+ <=> trans-Dodec-2-enoyl-[acp] + NADH + H+ (R04724, EC 1.3.1.9). Catalysed by enoyl-[acyl-carrier protein] reductase I: fabI. Alternatively: Dodecanoyl-[acyl-carrier protein] + NADP+ <=> trans-Dodec-2-enoyl-[acp] + NADPH + H+ (R04725, EC 1.3.1.10). Catalysed by enoyl-[acyl-carrier protein] reductase I: fabI.
21. Dodecanoyl-[acyl-carrier protein] + Malonyl-[acyl-carrier protein] <=> 3-Oxotetradecanoyl-[acp]. Dodecanoyl-[acyl-carrier protein] + Malonyl-[acyl-carrier protein] <=> 3-Oxotetradecanoyl-[acp] + CO2 + Acyl-carrier protein (R04726, EC 2.3.1.179, 2.3.1.41). Catalysed by 3-oxoacyl-[acyl-carrier-protein] synthase I: fabB; 3-oxoacyl-[acyl-carrier-protein] synthase II: fabF, FZ934_08115, FZ934_08120.
22. 3-Oxotetradecanoyl-[acp] <=> (3R)-3-Hydroxytetradecanoyl-[acyl-carrier protein]. (3R)-3-Hydroxytetradecanoyl-[acyl-carrier protein] + NADP+ <=> 3-Oxotetradecanoyl-[acp] + NADPH + H+ (R04566, EC 1.1.1.100). Catalysed by 3-oxoacyl-[acyl-carrier protein] reductase: FZ934_03215, fabG, FZ934_11730, FZ934_13105, FZ934_15020, FZ934_19950, FZ934_25470, FZ934_26300.
23. (3R)-3-Hydroxytetradecanoyl-[acyl-carrier protein] <=> trans-Tetradec-2-enoyl-[acp]. (3R)-3-Hydroxytetradecanoyl-[acyl-carrier protein] <=> trans-Tetradec-2-enoyl-[acp] + H2O (R04568, EC 4.2.1.59). Catalysed by 3-hydroxyacyl-[acyl-carrier protein] dehydratase / trans-2-decenoyl-[acyl-carrier protein] isomerase: fabA; 3-hydroxyacyl-[acyl-carrier-protein] dehydratase: fabZ, FZ934_08125.
24. trans-Tetradec-2-enoyl-[acp] <=> Tetradecanoyl-[acp]. Tetradecanoyl-[acp] + NAD+ <=> trans-Tetradec-2-enoyl-[acp] + NADH + H+ (R04966, EC 1.3.1.9). Catalysed by enoyl-[acyl-carrier protein] reductase I: fabI. Alternatively: Tetradecanoyl-[acp] + NADP+ <=> trans-Tetradec-2-enoyl-[acp] + NADPH + H+ (R04967, EC 1.3.1.10). Catalysed by enoyl-[acyl-carrier protein] reductase I: fabI.
25. Tetradecanoyl-[acp] + Malonyl-[acyl-carrier protein] <=> 3-Oxohexadecanoyl-[acp]. Tetradecanoyl-[acp] + Malonyl-[acyl-carrier protein] <=> 3-Oxohexadecanoyl-[acp] + CO2 + Acyl-carrier protein (R04968, EC 2.3.1.179, 2.3.1.41). Catalysed by 3-oxoacyl-[acyl-carrier-protein] synthase I: fabB; 3-oxoacyl-[acyl-carrier-protein] synthase II: fabF, FZ934_08115, FZ934_08120.
26. 3-Oxohexadecanoyl-[acp] <=> (3R)-3-Hydroxypalmitoyl-[acyl-carrier protein]. (3R)-3-Hydroxypalmitoyl-[acyl-carrier protein] + NADP+ <=> 3-Oxohexadecanoyl-[acp] + NADPH + H+ (R04543, EC 1.1.1.100). Catalysed by 3-oxoacyl-[acyl-carrier protein] reductase: FZ934_03215, fabG, FZ934_11730, FZ934_13105, FZ934_15020, FZ934_19950, FZ934_25470, FZ934_26300.
27. (3R)-3-Hydroxypalmitoyl-[acyl-carrier protein] <=> trans-Hexadec-2-enoyl-[acp]. (3R)-3-Hydroxypalmitoyl-[acyl-carrier protein] <=> trans-Hexadec-2-enoyl-[acp] + H2O (R04544, EC 4.2.1.59). Catalysed by 3-hydroxyacyl-[acyl-carrier protein] dehydratase / trans-2-decenoyl-[acyl-carrier protein] isomerase: fabA; 3-hydroxyacyl-[acyl-carrier-protein] dehydratase: fabZ, FZ934_08125.
28. trans-Hexadec-2-enoyl-[acp] <=> Hexadecanoyl-[acp]. Hexadecanoyl-[acp] + NAD+ <=> trans-Hexadec-2-enoyl-[acp] + NADH + H+ (R04969, EC 1.3.1.9). Catalysed by enoyl-[acyl-carrier protein] reductase I: fabI. Alternatively: Hexadecanoyl-[acp] + NADP+ <=> trans-Hexadec-2-enoyl-[acp] + NADPH + H+ (R04970, EC 1.3.1.10). Catalysed by enoyl-[acyl-carrier protein] reductase I: fabI.

Tetrahydrofolate biosynthesis, GTP => THF (module M00126, complete in this genome)
1. GTP <=> Formamidopyrimidine nucleoside triphosphate. GTP + H2O <=> Formamidopyrimidine nucleoside triphosphate (R00428, EC 3.5.4.16). Catalysed by GTP cyclohydrolase IA: folE (FZ934_06445).
2. Formamidopyrimidine nucleoside triphosphate <=> 2,5-Diaminopyrimidine nucleoside triphosphate. Formamidopyrimidine nucleoside triphosphate + H2O <=> 2,5-Diaminopyrimidine nucleoside triphosphate + Formate (R05046, EC 3.5.4.16). Catalysed by GTP cyclohydrolase IA: folE.
3. 2,5-Diaminopyrimidine nucleoside triphosphate <=> 2,5-Diamino-6-(5'-triphosphoryl-3',4'-trihydroxy-2'-oxopentyl)-amino-4-oxopyrimidine (R05048, EC 3.5.4.16). Catalysed by GTP cyclohydrolase IA: folE.
4. 2,5-Diamino-6-(5'-triphosphoryl-3',4'-trihydroxy-2'-oxopentyl)-amino-4-oxopyrimidine <=> 7,8-Dihydroneopterin 3'-triphosphate. 7,8-Dihydroneopterin 3'-triphosphate + H2O <=> 2,5-Diamino-6-(5'-triphosphoryl-3',4'-trihydroxy-2'-oxopentyl)-amino-4-oxopyrimidine (R04639, EC 3.5.4.16). Catalysed by GTP cyclohydrolase IA: folE.
5. 7,8-Dihydroneopterin 3'-triphosphate <=> Dihydroneopterin phosphate. Reaction R04638. No gene is listed for this step.
6. Dihydroneopterin phosphate <=> 7,8-Dihydroneopterin. Reaction R04621. No gene is listed for this step.
  Alternative to steps 5-6: 7,8-Dihydroneopterin 3'-triphosphate <=> 7,8-Dihydroneopterin. 7,8-Dihydroneopterin 3'-triphosphate + 3 H2O <=> 7,8-Dihydroneopterin + 3 Orthophosphate (R04620, EC 3.1.3.1). Catalysed by alkaline phosphatase: phoA (FZ934_07270); alkaline phosphatase D: FZ934_15250.
7. 7,8-Dihydroneopterin <=> 6-(Hydroxymethyl)-7,8-dihydropterin. 7,8-Dihydroneopterin <=> Glycolaldehyde + 6-(Hydroxymethyl)-7,8-dihydropterin (R03504, EC 4.1.2.25). Catalysed by 7,8-dihydroneopterin aldolase/epimerase/oxygenase: folB (FZ934_07390).
8. 6-(Hydroxymethyl)-7,8-dihydropterin <=> 6-Hydroxymethyl-7,8-dihydropterin diphosphate. ATP + 6-(Hydroxymethyl)-7,8-dihydropterin <=> AMP + 6-Hydroxymethyl-7,8-dihydropterin diphosphate (R03503, EC 2.7.6.3). Catalysed by 2-amino-4-hydroxy-6-hydroxymethyldihydropteridine diphosphokinase: folK (FZ934_07385).
9. From the product of step 7: 6-(Hydroxymethyl)-7,8-dihydropterin <=> Dihydropteroate. 6-(Hydroxymethyl)-7,8-dihydropterin + 4-Aminobenzoate <=> Dihydropteroate + H2O (R03066, EC 2.5.1.15). Catalysed by dihydropteroate synthase: folP (FZ934_07395).
10. From the product of step 8: 6-Hydroxymethyl-7,8-dihydropterin diphosphate <=> Dihydropteroate. 6-Hydroxymethyl-7,8-dihydropterin diphosphate + 4-Aminobenzoate <=> Diphosphate + Dihydropteroate (R03067, EC 2.5.1.15). Catalysed by dihydropteroate synthase: folP.
11. Dihydropteroate <=> Dihydrofolate. ATP + Dihydropteroate + L-Glutamate <=> ADP + Orthophosphate + Dihydrofolate (R02237, EC 6.3.2.12, 6.3.2.17). Catalysed by dihydrofolate synthase / folylpolyglutamate synthase: FZ934_16490.
12. Dihydrofolate <=> Tetrahydrofolate. Tetrahydrofolate + NAD+ <=> Dihydrofolate + NADH + H+ (R00936, EC 1.5.1.3). Catalysed by dihydrofolate reductase: FZ934_09020. Alternatively: Tetrahydrofolate + NADP+ <=> Dihydrofolate + NADPH + H+ (R00939, EC 1.5.1.3). Catalysed by dihydrofolate reductase: FZ934_09020.

Pentose phosphate pathway (Pentose phosphate cycle) (module M00004, complete in this genome)
1. beta-D-Glucose 6-phosphate <=> D-Glucono-1,5-lactone 6-phosphate. beta-D-Glucose 6-phosphate + NADP+ <=> D-Glucono-1,5-lactone 6-phosphate + NADPH + H+ (R02736, EC 1.1.1.363, 1.1.1.49). Catalysed by glucose-6-phosphate 1-dehydrogenase: zwf (FZ934_00775), FZ934_02605. Alternatively: beta-D-Glucose 6-phosphate + NAD+ <=> D-Glucono-1,5-lactone 6-phosphate + NADH + H+ (R10907, EC 1.1.1.363). Catalysed by glucose-6-phosphate 1-dehydrogenase: zwf, FZ934_02605.
2. D-Glucono-1,5-lactone 6-phosphate <=> 6-Phospho-D-gluconate. D-Glucono-1,5-lactone 6-phosphate + H2O <=> 6-Phospho-D-gluconate (R02035, EC 3.1.1.31). Catalysed by 6-phosphogluconolactonase: pgl (FZ934_00770); 6-phosphogluconolactonase: FZ934_08525.
3. 6-Phospho-D-gluconate <=> D-Ribulose 5-phosphate. 6-Phospho-D-gluconate + NADP+ <=> D-Ribulose 5-phosphate + CO2 + NADPH + H+ (R01528, EC 1.1.1.44). Catalysed by 6-phosphogluconate dehydrogenase: gndA (FZ934_08080), gnd (FZ934_12980). Alternatively: 6-Phospho-D-gluconate + NAD+ <=> D-Ribulose 5-phosphate + CO2 + NADH + H+ (R10221, EC 1.1.1.343). Catalysed by 6-phosphogluconate dehydrogenase: gndA, gnd.
4. D-Ribulose 5-phosphate <=> D-Xylulose 5-phosphate (R01529, EC 5.1.3.1). Catalysed by ribulose-phosphate 3-epimerase: FZ934_07145.
5. From the product of step 3: D-Ribulose 5-phosphate <=> D-Ribose 5-phosphate. D-Ribose 5-phosphate <=> D-Ribulose 5-phosphate (R01056, EC 5.3.1.6). Catalysed by ribose 5-phosphate isomerase A: rpiA (FZ934_06880).
6. D-Ribose 5-phosphate + D-Xylulose 5-phosphate <=> Sedoheptulose 7-phosphate + D-Glyceraldehyde 3-phosphate. Sedoheptulose 7-phosphate + D-Glyceraldehyde 3-phosphate <=> D-Ribose 5-phosphate + D-Xylulose 5-phosphate (R01641, EC 2.2.1.1). Catalysed by transketolase: tkt (FZ934_13010), FZ934_26425, FZ934_26430.
7. Sedoheptulose 7-phosphate + D-Glyceraldehyde 3-phosphate <=> D-Erythrose 4-phosphate + D-Fructose 6-phosphate (R08575, EC 2.2.1.2). Catalysed by transaldolase: tal (FZ934_14155).
8. D-Erythrose 4-phosphate + D-Xylulose 5-phosphate <=> D-Fructose 6-phosphate + D-Glyceraldehyde 3-phosphate. D-Fructose 6-phosphate + D-Glyceraldehyde 3-phosphate <=> D-Erythrose 4-phosphate + D-Xylulose 5-phosphate (R01067, EC 2.2.1.1). Catalysed by transketolase: tkt, FZ934_26425, FZ934_26430.
9. D-Fructose 6-phosphate <=> alpha-D-Glucose 6-phosphate. alpha-D-Glucose 6-phosphate <=> D-Fructose 6-phosphate (R13199, EC 5.3.1.9). Catalysed by glucose-6-phosphate isomerase: FZ934_18795.
10. alpha-D-Glucose 6-phosphate <=> beta-D-Glucose 6-phosphate (R02739, EC 5.3.1.9). Catalysed by glucose-6-phosphate isomerase: FZ934_18795.

Citrate cycle (TCA cycle, Krebs cycle) (module M00009, complete in this genome)
1. Acetyl-CoA + Oxaloacetate <=> Citrate. Citrate + CoA <=> Acetyl-CoA + H2O + Oxaloacetate (R00351, EC 2.3.3.1). Catalysed by citrate synthase: gltA (FZ934_06040), FZ934_06550.
2. Citrate <=> Isocitrate. Citrate <=> cis-Aconitate + H2O (R01325, EC 4.2.1.3). Catalysed by aconitate hydratase 2 / 2-methylisocitrate dehydratase: FZ934_22290; aconitate hydratase A / 2-methylisocitrate dehydratase: acnA (FZ934_15390). Then: Isocitrate <=> cis-Aconitate + H2O (R01900, EC 4.2.1.3). Catalysed by aconitate hydratase 2 / 2-methylisocitrate dehydratase: FZ934_22290; aconitate hydratase A / 2-methylisocitrate dehydratase: acnA. Alternatively: Citrate <=> Isocitrate (R01324, EC 4.2.1.3). Catalysed by aconitate hydratase 2 / 2-methylisocitrate dehydratase: FZ934_22290; aconitate hydratase A / 2-methylisocitrate dehydratase: acnA.
3. Isocitrate <=> 2-Oxoglutarate. Isocitrate + NADP+ <=> Oxalosuccinate + NADPH + H+ (R01899, EC 1.1.1.42). Catalysed by isocitrate dehydrogenase: FZ934_07305. Then: Oxalosuccinate <=> 2-Oxoglutarate + CO2 (R00268, EC 1.1.1.42). Catalysed by isocitrate dehydrogenase: FZ934_07305. Alternatively: Isocitrate + NADP+ <=> 2-Oxoglutarate + CO2 + NADPH + H+ (R00267, EC 1.1.1.42). Catalysed by isocitrate dehydrogenase: FZ934_07305.
4. 2-Oxoglutarate + Enzyme N6-(lipoyl)lysine => [Dihydrolipoyllysine-residue succinyltransferase] S-succinyldihydrolipoyllysine. 2-Oxoglutarate + Thiamin diphosphate <=> 3-Carboxy-1-hydroxypropyl-ThPP + CO2 (R00621, EC 1.2.4.2). Catalysed by 2-oxoglutarate dehydrogenase E1 component: FZ934_09625, FZ934_15110. Then: 3-Carboxy-1-hydroxypropyl-ThPP + Enzyme N6-(lipoyl)lysine <=> [Dihydrolipoyllysine-residue succinyltransferase] S-succinyldihydrolipoyllysine + Thiamin diphosphate (R03316, EC 1.2.4.2). Catalysed by 2-oxoglutarate dehydrogenase E1 component: FZ934_09625, FZ934_15110. Alternatively: 2-Oxoglutarate + Enzyme N6-(lipoyl)lysine <=> [Dihydrolipoyllysine-residue succinyltransferase] S-succinyldihydrolipoyllysine + CO2 (R01700, EC 1.2.4.2). Catalysed by 2-oxoglutarate dehydrogenase E1 component: FZ934_09625, FZ934_15110.
5. [Dihydrolipoyllysine-residue succinyltransferase] S-succinyldihydrolipoyllysine => Succinyl-CoA + Enzyme N6-(dihydrolipoyl)lysine. Succinyl-CoA + Enzyme N6-(dihydrolipoyl)lysine <=> CoA + [Dihydrolipoyllysine-residue succinyltransferase] S-succinyldihydrolipoyllysine (R02570, EC 2.3.1.61). Catalysed by 2-oxoglutarate dehydrogenase E2 component (dihydrolipoamide succinyltransferase): odhB (FZ934_15105).
6. Enzyme N6-(dihydrolipoyl)lysine <=> Enzyme N6-(lipoyl)lysine. Enzyme N6-(dihydrolipoyl)lysine + NAD+ <=> Enzyme N6-(lipoyl)lysine + NADH + H+ (R07618, EC 1.8.1.4). Catalysed by dihydrolipoyl dehydrogenase: lpdA (FZ934_06100), FZ934_15085, lpdA (FZ934_27360).
7. Succinyl-CoA <=> Succinate. ATP + Succinate + CoA <=> ADP + Orthophosphate + Succinyl-CoA (R00405, EC 6.2.1.5). Catalysed by succinyl-CoA synthetase alpha subunit: sucD (FZ934_15115); succinyl-CoA synthetase beta subunit: sucC (FZ934_15120).
8. Succinate <=> Fumarate. Quinone + Succinate <=> Hydroquinone + Fumarate (R02164, EC 1.3.5.1). Catalysed by succinate dehydrogenase flavoprotein subunit: FZ934_15150; succinate dehydrogenase iron-sulfur subunit: FZ934_15140; succinate dehydrogenase cytochrome b subunit: sdhC (FZ934_15160); succinate dehydrogenase membrane anchor subunit: sdhD (FZ934_15155).
9. Fumarate <=> (S)-Malate. (S)-Malate <=> Fumarate + H2O (R01082, EC 4.2.1.2). Catalysed by fumarate hydratase, class I: FZ934_07515; fumarate hydratase, class II: fumC (FZ934_07510).
10. (S)-Malate <=> Oxaloacetate. (S)-Malate + NAD+ <=> Oxaloacetate + NADH + H+ (R00342, EC 1.1.1.37). Catalysed by malate dehydrogenase: mdh (FZ934_15125).

Valine/isoleucine biosynthesis, pyruvate => valine / 2-oxobutanoate => isoleucine (module M00019, complete in this genome)
1. Pyruvate <=> (S)-2-Acetolactate. (S)-2-Acetolactate + CO2 <=> 2 Pyruvate (R00226, EC 2.2.1.6). Catalysed by acetolactate synthase I/II/III large subunit: FZ934_08980, FZ934_09645, FZ934_09760, alsS (FZ934_25670); acetolactate synthase I/III small subunit: ilvN (FZ934_08975).
2. (S)-2-Acetolactate <=> 3-Hydroxy-3-methyl-2-oxobutanoic acid (R05071, EC 1.1.1.86). Catalysed by ketol-acid reductoisomerase: ilvC (FZ934_08865).
3. 3-Hydroxy-3-methyl-2-oxobutanoic acid => (R)-2,3-Dihydroxy-3-methylbutanoate. (R)-2,3-Dihydroxy-3-methylbutanoate + NADP+ <=> 3-Hydroxy-3-methyl-2-oxobutanoic acid + NADPH + H+ (R04440, EC 1.1.1.86). Catalysed by ketol-acid reductoisomerase: ilvC.
  Alternative to steps 2-3: (S)-2-Acetolactate => (R)-2,3-Dihydroxy-3-methylbutanoate. (R)-2,3-Dihydroxy-3-methylbutanoate + NADP+ <=> (S)-2-Acetolactate + NADPH + H+ (R04439, EC 1.1.1.86). Catalysed by ketol-acid reductoisomerase: ilvC.
4. (R)-2,3-Dihydroxy-3-methylbutanoate <=> 3-Methyl-2-oxobutanoic acid. (R)-2,3-Dihydroxy-3-methylbutanoate <=> 3-Methyl-2-oxobutanoic acid + H2O (R04441, EC 4.2.1.9). Catalysed by dihydroxy-acid dehydratase: ilvD (FZ934_04690).
5. 3-Methyl-2-oxobutanoic acid <=> L-Valine. L-Valine + 2-Oxoglutarate <=> 3-Methyl-2-oxobutanoic acid + L-Glutamate (R01214, EC 2.6.1.42). Catalysed by branched-chain amino acid aminotransferase: FZ934_02635, FZ934_23665.
6. New starting compound: 2-Oxobutanoate <=> (S)-2-Aceto-2-hydroxybutanoate. Pyruvate + 2-Oxobutanoate <=> (S)-2-Aceto-2-hydroxybutanoate + CO2 (R08648, EC 2.2.1.6). Catalysed by acetolactate synthase I/II/III large subunit: FZ934_08980, FZ934_09645, FZ934_09760, alsS; acetolactate synthase I/III small subunit: ilvN.
7. (S)-2-Aceto-2-hydroxybutanoate <=> (R)-3-Hydroxy-3-methyl-2-oxopentanoate (R05069, EC 1.1.1.86). Catalysed by ketol-acid reductoisomerase: ilvC.
8. (R)-3-Hydroxy-3-methyl-2-oxopentanoate => (R)-2,3-Dihydroxy-3-methylpentanoate. (R)-2,3-Dihydroxy-3-methylpentanoate + NADP+ <=> (R)-3-Hydroxy-3-methyl-2-oxopentanoate + NADPH + H+ (R05068, EC 1.1.1.86). Catalysed by ketol-acid reductoisomerase: ilvC.
9. (R)-2,3-Dihydroxy-3-methylpentanoate <=> (S)-3-Methyl-2-oxopentanoic acid. (R)-2,3-Dihydroxy-3-methylpentanoate <=> (S)-3-Methyl-2-oxopentanoic acid + H2O (R05070, EC 4.2.1.9). Catalysed by dihydroxy-acid dehydratase: ilvD.
10. (S)-3-Methyl-2-oxopentanoic acid <=> L-Isoleucine. L-Isoleucine + 2-Oxoglutarate <=> (S)-3-Methyl-2-oxopentanoic acid + L-Glutamate (R02199, EC 2.6.1.42). Catalysed by branched-chain amino acid aminotransferase: FZ934_02635, FZ934_23665.

De novo purine biosynthesis, PRPP + glutamine => IMP (module M00048, complete in this genome)
1. 5-Phospho-alpha-D-ribose 1-diphosphate + L-Glutamine <=> 5-Phosphoribosylamine. 5-Phosphoribosylamine + Diphosphate + L-Glutamate <=> L-Glutamine + 5-Phospho-alpha-D-ribose 1-diphosphate + H2O (R01072, EC 2.4.2.14). Catalysed by amidophosphoribosyltransferase: FZ934_03695.
2. 5-Phosphoribosylamine <=> 5'-Phosphoribosylglycinamide. ATP + 5-Phosphoribosylamine + Glycine <=> ADP + Orthophosphate + 5'-Phosphoribosylglycinamide (R04144, EC 6.3.4.13). Catalysed by phosphoribosylamine---glycine ligase: purD (FZ934_01515).
3. 5'-Phosphoribosylglycinamide <=> 5'-Phosphoribosyl-N-formylglycinamide. 10-Formyltetrahydrofolate + 5'-Phosphoribosylglycinamide <=> Tetrahydrofolate + 5'-Phosphoribosyl-N-formylglycinamide (R04325, EC 2.1.2.2). Catalysed by phosphoribosylglycinamide formyltransferase 1: FZ934_03990.
4. 5'-Phosphoribosyl-N-formylglycinamide <=> 2-(Formamido)-N1-(5'-phosphoribosyl)acetamidine. ATP + 5'-Phosphoribosyl-N-formylglycinamide + L-Glutamine + H2O <=> ADP + Orthophosphate + 2-(Formamido)-N1-(5'-phosphoribosyl)acetamidine + L-Glutamate (R04463, EC 6.3.5.3). Catalysed by phosphoribosylformylglycinamidine synthase subunit PurS: purS (FZ934_07185); phosphoribosylformylglycinamidine synthase subunit PurQ / glutaminase: purQ (FZ934_07190); phosphoribosylformylglycinamidine synthase subunit PurL: purL (FZ934_07215).
5. 2-(Formamido)-N1-(5'-phosphoribosyl)acetamidine <=> Aminoimidazole ribotide. ATP + 2-(Formamido)-N1-(5'-phosphoribosyl)acetamidine <=> ADP + Orthophosphate + Aminoimidazole ribotide (R04208, EC 6.3.3.1). Catalysed by phosphoribosylformylglycinamidine cyclo-ligase: FZ934_03995.
6. Aminoimidazole ribotide <=> 5-Carboxyamino-1-(5-phospho-D-ribosyl)imidazole. ATP + Aminoimidazole ribotide + HCO3- <=> ADP + Orthophosphate + 5-Carboxyamino-1-(5-phospho-D-ribosyl)imidazole (R07404, EC 6.3.4.18). Catalysed by 5-(carboxyamino)imidazole ribonucleotide synthase: FZ934_13195.
7. 5-Carboxyamino-1-(5-phospho-D-ribosyl)imidazole <=> 1-(5-Phospho-D-ribosyl)-5-amino-4-imidazolecarboxylate (R07405, EC 5.4.99.18). Catalysed by 5-(carboxyamino)imidazole ribonucleotide mutase: purE (FZ934_13190).
8. 1-(5-Phospho-D-ribosyl)-5-amino-4-imidazolecarboxylate <=> 1-(5'-Phosphoribosyl)-5-amino-4-(N-succinocarboxamide)-imidazole. ATP + 1-(5-Phospho-D-ribosyl)-5-amino-4-imidazolecarboxylate + L-Aspartate <=> ADP + Orthophosphate + 1-(5'-Phosphoribosyl)-5-amino-4-(N-succinocarboxamide)-imidazole (R04591, EC 6.3.2.6). Catalysed by phosphoribosylaminoimidazole-succinocarboxamide synthase: FZ934_07180, FZ934_12590.
9. 1-(5'-Phosphoribosyl)-5-amino-4-(N-succinocarboxamide)-imidazole <=> 1-(5'-Phosphoribosyl)-5-amino-4-imidazolecarboxamide. 1-(5'-Phosphoribosyl)-5-amino-4-(N-succinocarboxamide)-imidazole <=> Fumarate + 1-(5'-Phosphoribosyl)-5-amino-4-imidazolecarboxamide (R04559, EC 4.3.2.2). Catalysed by adenylosuccinate lyase: FZ934_07155.
10. 1-(5'-Phosphoribosyl)-5-amino-4-imidazolecarboxamide <=> 1-(5'-Phosphoribosyl)-5-formamido-4-imidazolecarboxamide. 10-Formyltetrahydrofolate + 1-(5'-Phosphoribosyl)-5-amino-4-imidazolecarboxamide <=> Tetrahydrofolate + 1-(5'-Phosphoribosyl)-5-formamido-4-imidazolecarboxamide (R04560, EC 2.1.2.3). Catalysed by phosphoribosylaminoimidazolecarboxamide formyltransferase / IMP cyclohydrolase: purH (FZ934_16275).
11. 1-(5'-Phosphoribosyl)-5-formamido-4-imidazolecarboxamide <=> IMP. IMP + H2O <=> 1-(5'-Phosphoribosyl)-5-formamido-4-imidazolecarboxamide (R01127, EC 3.5.4.10). Catalysed by phosphoribosylaminoimidazolecarboxamide formyltransferase / IMP cyclohydrolase: purH.

Histidine biosynthesis, PRPP => histidine (module M00026, complete in this genome)
1. 5-Phospho-alpha-D-ribose 1-diphosphate <=> 1-(5-Phospho-D-ribosyl)-ATP. 1-(5-Phospho-D-ribosyl)-ATP + Diphosphate <=> ATP + 5-Phospho-alpha-D-ribose 1-diphosphate (R01071, EC 2.4.2.17). Catalysed by ATP phosphoribosyltransferase: FZ934_01185; ATP phosphoribosyltransferase regulatory subunit: FZ934_01180.
2. 1-(5-Phospho-D-ribosyl)-ATP <=> Phosphoribosyl-AMP. 1-(5-Phospho-D-ribosyl)-ATP + H2O <=> Phosphoribosyl-AMP + Diphosphate (R04035, EC 3.6.1.31). Catalysed by phosphoribosyl-ATP pyrophosphohydrolase: FZ934_16585.
3. Phosphoribosyl-AMP <=> 5-(5-Phospho-D-ribosylaminoformimino)-1-(5-phosphoribosyl)-imidazole-4-carboxamide. Phosphoribosyl-AMP + H2O <=> 5-(5-Phospho-D-ribosylaminoformimino)-1-(5-phosphoribosyl)-imidazole-4-carboxamide (R04037, EC 3.5.4.19). Catalysed by phosphoribosyl-AMP cyclohydrolase: hisI (FZ934_06440).
4. 5-(5-Phospho-D-ribosylaminoformimino)-1-(5-phosphoribosyl)-imidazole-4-carboxamide <=> N-(5'-Phospho-D-1'-ribulosylformimino)-5-amino-1-(5''-phospho-D-ribosyl)-4-imidazolecarboxamide (R04640, EC 5.3.1.16). Catalysed by phosphoribosylformimino-5-aminoimidazole carboxamide ribotide isomerase: hisA (FZ934_16595).
5. N-(5'-Phospho-D-1'-ribulosylformimino)-5-amino-1-(5''-phospho-D-ribosyl)-4-imidazolecarboxamide <=> D-erythro-1-(Imidazol-4-yl)glycerol 3-phosphate. N-(5'-Phospho-D-1'-ribulosylformimino)-5-amino-1-(5''-phospho-D-ribosyl)-4-imidazolecarboxamide + L-Glutamine <=> D-erythro-1-(Imidazol-4-yl)glycerol 3-phosphate + 1-(5'-Phosphoribosyl)-5-amino-4-imidazolecarboxamide + L-Glutamate (R04558, EC 4.3.2.10). Catalysed by imidazole glycerol-phosphate synthase subunit HisF: hisF (FZ934_16590); imidazole glycerol-phosphate synthase subunit HisH: hisH (FZ934_16600).
6. D-erythro-1-(Imidazol-4-yl)glycerol 3-phosphate <=> 3-(Imidazol-4-yl)-2-oxopropyl phosphate. D-erythro-1-(Imidazol-4-yl)glycerol 3-phosphate <=> 3-(Imidazol-4-yl)-2-oxopropyl phosphate + H2O (R03457, EC 4.2.1.19). Catalysed by imidazoleglycerol-phosphate dehydratase: hisB (FZ934_16610).
7. 3-(Imidazol-4-yl)-2-oxopropyl phosphate <=> L-Histidinol phosphate. L-Histidinol phosphate + 2-Oxoglutarate <=> 3-(Imidazol-4-yl)-2-oxopropyl phosphate + L-Glutamate (R03243, EC 2.6.1.9). Catalysed by histidinol-phosphate aminotransferase: FZ934_03335, FZ934_14965, FZ934_26580.
8. L-Histidinol phosphate <=> L-Histidinol. L-Histidinol phosphate + H2O <=> L-Histidinol + Orthophosphate (R03013, EC 3.1.3.15). Catalysed by histidinol-phosphatase: hisN (FZ934_13505).
9. L-Histidinol <=> L-Histidinal. L-Histidinol + NAD+ <=> L-Histidinal + NADH + H+ (R03012, EC 1.1.1.23). Catalysed by histidinol dehydrogenase: hisD (FZ934_00295), hisD (FZ934_26590).
10. L-Histidinal <=> L-Histidine. L-Histidinal + H2O + NAD+ <=> L-Histidine + NADH + H+ (R01163, EC 1.1.1.23). Catalysed by histidinol dehydrogenase: hisD.

PreQ1 biosynthesis, GTP => 7-Aminomethyl-7-deazaguanine (module M00988, complete in this genome)
1. GTP <=> Formamidopyrimidine nucleoside triphosphate. Reaction R00428 (folE), as in step 1 of module M00126.
2. Formamidopyrimidine nucleoside triphosphate <=> 2,5-Diaminopyrimidine nucleoside triphosphate. Reaction R05046 (folE), as in step 2 of module M00126.
3. 2,5-Diaminopyrimidine nucleoside triphosphate <=> 2,5-Diamino-6-(5'-triphosphoryl-3',4'-trihydroxy-2'-oxopentyl)-amino-4-oxopyrimidine. Reaction R05048 (folE), as in step 3 of module M00126.
4. 2,5-Diamino-6-(5'-triphosphoryl-3',4'-trihydroxy-2'-oxopentyl)-amino-4-oxopyrimidine <=> 7,8-Dihydroneopterin 3'-triphosphate. Reaction R04639 (folE), as in step 4 of module M00126.
5. 7,8-Dihydroneopterin 3'-triphosphate <=> 6-Carboxy-5,6,7,8-tetrahydropterin. 7,8-Dihydroneopterin 3'-triphosphate + H2O <=> 6-Carboxy-5,6,7,8-tetrahydropterin + Acetaldehyde + Triphosphate (R09959, EC 4.1.2.50). Catalysed by 6-pyruvoyltetrahydropterin/6-carboxytetrahydropterin synthase: queD (FZ934_13365).
6. 6-Carboxy-5,6,7,8-tetrahydropterin <=> 7-Carboxy-7-carbaguanine. 6-Carboxy-5,6,7,8-tetrahydropterin <=> 7-Carboxy-7-carbaguanine + Ammonia (R10002, EC 4.3.99.3). Catalysed by 7-carboxy-7-deazaguanine synthase: queE (FZ934_13360).
7. 7-Carboxy-7-carbaguanine <=> 7-Cyano-7-carbaguanine. 2 ATP + Ammonia + 7-Carboxy-7-carbaguanine <=> 2 AMP + 2 Diphosphate + 7-Cyano-7-carbaguanine (R09978, EC 6.3.4.20). Catalysed by 7-cyano-7-deazaguanine synthase: queC (FZ934_13370).
8. 7-Cyano-7-carbaguanine <=> 7-Aminomethyl-7-carbaguanine. 7-Aminomethyl-7-carbaguanine + 2 NADP+ <=> 7-Cyano-7-carbaguanine + 2 NADPH + 2 H+ (R07605, EC 1.7.1.13). Catalysed by 7-cyano-7-deazaguanine reductase: queF (FZ934_10535).

Shikimate pathway, phosphoenolpyruvate + erythrose-4P => chorismate (module M00022, complete in this genome)
1. Phosphoenolpyruvate + D-Erythrose 4-phosphate <=> 2-Dehydro-3-deoxy-D-arabino-heptonate 7-phosphate. Phosphoenolpyruvate + D-Erythrose 4-phosphate + H2O <=> 2-Dehydro-3-deoxy-D-arabino-heptonate 7-phosphate + Orthophosphate (R01826, EC 2.5.1.54). Catalysed by 3-deoxy-7-phosphoheptulonate synthase: FZ934_06860, FZ934_08245.
2. 2-Dehydro-3-deoxy-D-arabino-heptonate 7-phosphate <=> 3-Dehydroquinate. 2-Dehydro-3-deoxy-D-arabino-heptonate 7-phosphate <=> 3-Dehydroquinate + Orthophosphate (R03083, EC 4.2.3.4). Catalysed by 3-dehydroquinate synthase: FZ934_14570.
3. 3-Dehydroquinate <=> 3-Dehydroshikimate. 3-Dehydroquinate <=> 3-Dehydroshikimate + H2O (R03084, EC 4.2.1.10). Catalysed by 3-dehydroquinate dehydratase II: aroQ (FZ934_05230), aroQ (FZ934_27030).
4. 3-Dehydroshikimate <=> Shikimate. Shikimate + NADP+ <=> 3-Dehydroshikimate + NADPH + H+ (R02413, EC 1.1.1.25). Catalysed by shikimate dehydrogenase: FZ934_16390.
5. Shikimate <=> Shikimate 3-phosphate. ATP + Shikimate <=> ADP + Shikimate 3-phosphate (R02412, EC 2.7.1.71). Catalysed by shikimate kinase: FZ934_14565.
6. Shikimate 3-phosphate <=> 5-O-(1-Carboxyvinyl)-3-phosphoshikimate. Phosphoenolpyruvate + Shikimate 3-phosphate <=> Orthophosphate + 5-O-(1-Carboxyvinyl)-3-phosphoshikimate (R03460, EC 2.5.1.19). Catalysed by 3-phosphoshikimate 1-carboxyvinyltransferase: FZ934_01505.
7. 5-O-(1-Carboxyvinyl)-3-phosphoshikimate <=> Chorismate. 5-O-(1-Carboxyvinyl)-3-phosphoshikimate <=> Chorismate + Orthophosphate (R01714, EC 4.2.3.5). Catalysed by chorismate synthase: aroC (FZ934_01730).

UDP-MurNAc biosynthesis, Fru-6P => UDP-MurNAc (module M00995, complete in this genome)
1. D-Fructose 6-phosphate <=> D-Glucosamine 6-phosphate. L-Glutamine + D-Fructose 6-phosphate <=> L-Glutamate + D-Glucosamine 6-phosphate (R00768, EC 2.6.1.16). Catalysed by glutamine---fructose-6-phosphate transaminase (isomerizing): glmS (FZ934_06345).
